Porphyrin and chlorophyll metabolism in Oligella urethralis
Subsystem of 90245.4 (emmamglass/Bacterial_Pathogens_GENRE_Database), a genome-scale metabolic model of Oligella urethralis. It holds 34 reactions and 35 genes.
The model file names no subsystems; reactions are grouped by the subsystem or pathway that their identifiers have in BiGG, VMH, KEGG or MetaCyc, so a group may be only a fragment of its pathway.
Gene identifiers with a prefix, such as bpl:BURPS1106A_1037, appear to be sequence matches in KEGG and can belong to other species.

1. CobT (rxn38087_c), EC 2.4.2.21
   Dimethylbenzimidazole + Nicotinate ribonucleotide <-> alpha-Ribazole 5'-phosphate + H+ + Niacin  (cytosol)
   Genes: bpl:BURPS1106A_1037 or bpsa:BBU_1201

2. S-adenosyl-L-methionine:precorrin-4 C11 methyltransferase (rxn03514_c), EC 2.1.1.133
   Precorrin 4 + S-Adenosyl-L-methionine <-> Precorrin 5 + S-Adenosyl-homocysteine + H+  (cytosol)
   Genes: ppd:Ppro_1250

3. Precorrin-4 C11-Methyltransferase (rxn30072_c), EC 2.1.1.133
   Cobalt-precorrin 4 + S-Adenosyl-L-methionine <-> Cobalt-precorrin 5 + S-Adenosyl-homocysteine  (cytosol)
   Genes: ppd:Ppro_1250

4. Precorrin 5 <=> Precorrin 6X (rxn03534_c), EC 2.1.1.152
   H2O + S-Adenosyl-L-methionine + Precorrin 5 <-> Precorrin 6A + S-Adenosyl-homocysteine + Acetate + 2 H+  (cytosol)
   Genes: mbry:B1812_16085

5. S-Adenosyl-L-Methionine:Cobalt-Precorrin-5B (C1)-Methyltransferase (rxn07587_c), EC 2.1.1.195
   Cobalt-precorrin 5B + S-Adenosyl-L-methionine <-> Cobalt-precorrin 6 + S-Adenosyl-homocysteine + H+  (cytosol)
   Genes: pth:PTH_0951 or fpr:FP2_02770 or fpra:CG447_11805

6. Uroporphyrinogen Methyltransferase (rxn35413_c), EC 2.1.1.107
   2 S-Adenosyl-L-methionine + UroporphyrinogenIII <-> 2 S-Adenosyl-homocysteine + H+ + Precorrin 2  (cytosol)
   Genes: our:CEQ07_10715 or our:CEQ07_06195

7. rxn07588 (rxn07588_c), EC 2.1.1.-, 2.1.1.132
   S-Adenosyl-L-methionine + Cobalt-precorrin 6B <-> Cobalt-precorrin 7 + S-Adenosyl-homocysteine + H+  (cytosol)
   Genes: pbq:C3V37_02295

8. S-Adenosyl-L-methionine:uroporphyrin-III C-methyltransferase (rxn02774_c), EC 1.3.1.76
   Precorrin 2 + NAD <-> NADH + 2 H+ + Sirohydrochlorin  (cytosol)
   Genes: our:CEQ07_10715

9. Anaerobic Cobalt Chelatase (rxn37661_c), EC 4.99.1.3
   Co2+ + Sirohydrochlorin <-> Cobalt-precorrin 2 + 2 H+  (cytosol)
   Genes: kal:KALB_1452

10. Sirohydrochlorin Ferrochelatase (rxn28987_c), EC 4.99.1.4
   Sirohydrochlorin + Fe2+ <-> Siroheme + 2 H+  (cytosol)
   Genes: our:CEQ07_10715

11. Ferroxidase, Iron Ii:Oxygen Oxidoreductase (rxn31826_c), EC 1.16.3.1
   4 Fe2+ + O2 + 4 H+ <-> 4 fe3 + 2 H2O  (cytosol)
   Genes: tbd:Tbd_0704 or our:CEQ07_07820 or magx:XM1_2201

12. Magnesium-protoporphyrin IX chelatase (rxn38539_c), EC 6.6.1.1
   Mg + Protoporphyrin + H2O + ATP <-> Mg-protoporphyrin IX + ADP + Phosphate + 3 H+  (cytosol)
   Genes: pve:UC34_18600 or paut:Pdca_14000

13. rxn11665 (rxn11665_c)
   Mg-Protoporphyrin IX 13-monomethyl ester + H2O + A <-> 13(1)-Hydroxy-Mg-protoporphyrin IX 13-monomethyl ester + AH2  (cytosol)
   Genes: cyj:Cyan7822_3999 or cai:Caci_3422 or dti:Desti_0268 or mcub:MCBB_1638

14. rxn11666 (rxn11666_c)
   13(1)-Hydroxy-Mg-protoporphyrin IX 13-monomethyl ester + A <-> 13(1)-Oxo-Mg-protoporphyrin IX 13-monomethyl ester + AH2  (cytosol)
   Genes: cyj:Cyan7822_3999 or cai:Caci_3422 or dti:Desti_0268 or mcub:MCBB_1638

15. rxn11667 (rxn11667_c)
   13(1)-Oxo-Mg-protoporphyrin IX 13-monomethyl ester + A <-> Divinylprotochlorophyllide + AH2  (cytosol)
   Genes: cyj:Cyan7822_3999 or cai:Caci_3422 or dti:Desti_0268 or mcub:MCBB_1638

16. RXN-10642 (rxn35415_c), EC 4.1.1.37
   UroporphyrinogenI + 4 H+ -> CoproporphyrinogenI + 4 CO2  (cytosol)
   Genes: our:CEQ07_00555

17. Hydrogenobyrinic-Acid-A,C-Diamide:Cobalt Cobalt-Ligase (Adp-Forming) (rxn10476_c), EC 6.6.1.2
   Hydrogenobyrinate diamide + H2O + ATP + Co2+ <-> Cob(II)yrinate diamide + ADP + Phosphate + 5 H+  (cytosol)
   Genes: our:CEQ07_08580

18. ATP:cobinamide Cobeta-adenosyltransferase (rxn05029_c), EC 2.5.1.17
   Cobinamide + ATP <-> Triphosphate + Adenosyl cobinamide  (cytosol)
   Genes: our:CEQ07_01440

19. ATP:cob(I)yrinic acid-a,c-diamide Cobeta-adenosyltransferase (rxn03535_c), EC 2.5.1.17
   Cob(I)yrinate diamide + ATP <-> Adenosyl cobyrinate diamide + Triphosphate  (cytosol)
   Genes: our:CEQ07_01440

20. Atp:Cob(I)Alamin Co-Beta-Adenosyltransferase (rxn08194_c), EC 2.5.1.17
   Cbl + ATP <-> Calomide + Triphosphate  (cytosol)
   Genes: our:CEQ07_01440

21. rxn04413 (rxn04413_c), EC 2.7.1.156
   Adenosyl cobinamide + GTP <-> Adenosyl cobinamide phosphate + GDP + H+  (cytosol)
   Genes: gru:GCWB2_05290

22. Adenosyl cobinamide phosphate guanyltransferase (rxn03537_c), EC 2.7.7.62
   GTP + Adenosyl cobinamide phosphate <-> Adenosylcobinamide-GDP + PPi  (cytosol)
   Genes: gru:GCWB2_05290

23. Adenosyl cobinamide kinase (rxn03536_c), EC 2.7.1.156
   Adenosyl cobinamide + ATP <-> Adenosyl cobinamide phosphate + ADP + H+  (cytosol)
   Genes: gru:GCWB2_05290

24. Adenosylcobinamide-Phosphate Synthase (rxn24142_c), EC 6.3.1.10
   (R)-1-Aminopropan-2-yl phosphate + Adenosylcobyric acid + ATP <-> ADP + Phosphate + H+ + Adenosyl cobinamide phosphate  (cytosol)
   Genes: thv:ADU37_CDS17790

25. adenosylcobyric acid:(R)-1-aminopropan-2-ol ligase (ADP-forming) (rxn05054_c), EC 6.3.1.10
   1-Aminopropan-2-ol + ATP + Adenosylcobyric acid <-> ADP + Phosphate + H+ + Adenosyl cobinamide  (cytosol)
   Genes: thv:ADU37_CDS17790

26. FCLT (rxn30378_c), EC 4.99.1.1
   Protoporphyrin + Fe2+ <-> Heme + 2 H+  (cytosol)
   Genes: our:CEQ07_03685

27. Hydroxymethylbilane hydro-lyase(cyclizing) (rxn31104_c), EC 4.2.1.75
   Hydroxymethylbilane <-> UroporphyrinogenIII + H2O  (cytosol)
   Genes: our:CEQ07_06205

28. Uroporphyrinogen Iii Decarboxylase (rxn27432_c), EC 4.1.1.37
   4 H+ + UroporphyrinogenIII -> 4 CO2 + CoproporphyrinogenIII  (cytosol)
   Genes: our:CEQ07_00555

29. Coproporphyrinogen-Iii:S-Adenosyl-L-Methionine Oxidoreductase(Decarboxylating) (rxn32318_c), EC 1.3.98.3, 1.3.99.22
   CoproporphyrinogenIII + 2 S-Adenosyl-L-methionine <-> ProtoporphyrinogenIX + 2 CO2 + 2 L-Methionine + 2 5'-Deoxyadenosine  (cytosol)
   Genes: aar:Acear_0601 or our:CEQ07_10930

30. 5-Aminolevulinate hydro-lyase(adding 5-aminolevulinate and (rxn28081_c), EC 4.2.1.24
   2 5-Aminolevulinate -> Porphobilinogen + 2 H2O + H+  (cytosol)
   Genes: our:CEQ07_00245

31. (4-[2-carboxyethyl]-3-[carboxymethyl]pyrrol-2-yl)methyltransferase (hydrolysing) (rxn30743_c), EC 2.5.1.61, 4.3.1.8
   H2O + 4 Porphobilinogen -> 4 NH3 + Hydroxymethylbilane  (cytosol)
   Genes: our:CEQ07_06210

32. L-Glutamate-Semialdehyde: Nadp+ Oxidoreductase(L-Glutamyl-Trna(Glu)-Forming) (rxn32128_c), EC 1.2.1.70
   L-Glutamyl-tRNA-Glu + NADPH + H+ <-> L-Glutamate1-semialdehyde + tRNA-Glu + NADP  (cytosol)
   Genes: our:CEQ07_09900

33. (S)-4-Amino-5-oxopentanoate 4,5-aminomutase (rxn38136_c), EC 5.4.3.8
   L-Glutamate1-semialdehyde <-> 5-Aminolevulinate  (cytosol)
   Genes: snr:SNOUR_37845 or our:CEQ07_00960

34. Glutamate--Trna Ligase (rxn32256_c), EC 6.1.1.17, 6.1.1.24
   ATP + L-Glutamate + tRNA-Glu <-> PPi + AMP + H+ + L-Glutamyl-tRNA-Glu  (cytosol)
   Genes: our:CEQ07_01095

Genes: kal:KALB_1452, bpl:BURPS1106A_1037, bpsa:BBU_1201, ppd:Ppro_1250, mbry:B1812_16085, tbd:Tbd_0704, our:CEQ07_07820, magx:XM1_2201, pve:UC34_18600, paut:Pdca_14000, cyj:Cyan7822_3999, cai:Caci_3422, dti:Desti_0268, mcub:MCBB_1638, our:CEQ07_06205, gru:GCWB2_05290, aar:Acear_0601, our:CEQ07_10930, pth:PTH_0951, fpr:FP2_02770, fpra:CG447_11805, our:CEQ07_00245, our:CEQ07_00555, our:CEQ07_09900, our:CEQ07_01095, our:CEQ07_08580, our:CEQ07_01440, snr:SNOUR_37845, our:CEQ07_00960, our:CEQ07_06210, thv:ADU37_CDS17790, our:CEQ07_10715, our:CEQ07_06195, pbq:C3V37_02295, our:CEQ07_03685